Fermentations: Mixed acid in Staphylococcus aureus subsp. aureus COL
Subsystem of Staphylococcus_aureus_subsp._aureus_COL_SEED_model (yw595/SEED), a genome-scale metabolic model of Staphylococcus aureus subsp. aureus COL. It holds 3 reactions and 4 genes.

1. ATP:acetate phosphotransferase, EC 2.7.2.15
   ATP + Acetate + H+ <=> ADP + Acetylphosphate  (cytosol)
   Genes: peg.427

2. Ethanol:NAD+ oxidoreductase, EC 1.1.1.1
   NAD + Ethanol <=> NADH + H+ + Acetaldehyde  (cytosol)
   Genes: (peg.152) or (peg.2427) or (peg.602)

3. acetaldehyde:NAD+ oxidoreductase (CoA-acetylating), EC 1.2.1.10
   NAD + CoA + Acetaldehyde <=> NADH + Acetyl-CoA + H+  (cytosol)
   Genes: peg.602

Genes: peg.427, peg.152, peg.2427, peg.602